Glycerolipid metabolism in Pseudomonas aeruginosa UCBPP-PA14
Subsystem of Pseudomonas aeruginosa UCBPP-PA14 MUC5B (ccomee/python-file), a genome-scale metabolic model of Pseudomonas aeruginosa UCBPP-PA14. It holds 13 reactions and 9 genes.

reaction | equation | compartment | EC | gene rule | PMID
Glycerol kinase | ATP + Glycerol -> ADP + Glycerol-3-phosphate | cytosol | 2.7.1.30 | glpK [PA14_17960] or glpK [PA14_18010] or PA14_45190 | -
glycerol-3-phosphate acyltransferase (C16:1) | Glycerol-3-phosphate + Hexadecenoyl-ACP -> ACP + 1-hexadec-9-enoyl-sn-glycerol 3-phosphate | cytosol | 2.3.1.15 | PA14_07580 and plsX [PA14_25640] | -
1-hexadec-7-enoyl-sn-glycerol 3-phosphate O-acyltransferase (n-C16:1) | Hexadecenoyl-ACP + 1-hexadec-9-enoyl-sn-glycerol 3-phosphate -> ACP + 1,2-dihexadec-9-enoyl-sn-glycerol 3-phosphate | cytosol | 2.3.1.51 | PA14_00060 or PA14_56570 or PA14_31750 | -
CDP-diacylglycerol synthetase (n-C16:1) | CTP + 1,2-dihexadec-9-enoyl-sn-glycerol 3-phosphate -> PPi + CDP-1,2-dihexadec-9-enoylglycerol + H+ | cytosol | 2.7.7.41 | cdsA [PA14_17120] or cdsA [PA14_31760] | -
glycerol-3-phosphate acyltransferase (C18:1) | Glycerol-3-phosphate + Octadecenoyl-ACP -> ACP + 1-octadec-11-enoyl-sn-glycerol 3-phosphate | cytosol | 2.3.1.15 | PA14_07580 and plsX [PA14_25640] | -
1-octadec-7-enoyl-sn-glycerol 3-phosphate O-acyltransferase (n-C18:1) | Octadecenoyl-ACP + 1-octadec-11-enoyl-sn-glycerol 3-phosphate -> ACP + 1,2-dioctadec-11-enoyl-sn-glycerol 3-phosphate | cytosol | 2.3.1.51 | PA14_00060 or PA14_56570 or PA14_31750 | -
CDP-diacylglycerol synthetase (n-C18:1) | CTP + 1,2-dioctadec-11-enoyl-sn-glycerol 3-phosphate -> PPi + CDP-1,2-dioctadec-11-enoylglycerol + H+ | cytosol | 2.7.7.41 | cdsA [PA14_17120] or cdsA [PA14_31760] | -
glycerol-3-phosphate acyltransferase (C16:0) | Glycerol-3-phosphate + Palmitoyl-ACP -> ACP + 1-hexadecanoyl-sn-glycerol 3-phosphate | cytosol | 2.3.1.15 | plsB [PA14_16860] or PA14_07580 | -
1-hexadecanoyl-sn-glycerol 3-phosphate O-acyltransferase (n-C16:0) | Palmitoyl-ACP + 1-hexadecanoyl-sn-glycerol 3-phosphate -> ACP + 1,2-dihexadecanoyl-sn-glycerol 3-phosphate | cytosol | 2.3.1.51 | PA14_00060 or PA14_56570 or PA14_31750 | -
CDP-diacylglycerol synthetase (n-C16:0) | CTP + 1,2-dihexadecanoyl-sn-glycerol 3-phosphate -> PPi + CDP-1,2-dihexadecanoylglycerol + H+ | cytosol | 2.7.7.41 | cdsA [PA14_17120] | -
stearoyl-glycerol-3-phosphate O-acyltransferase | Glycerol-3-phosphate + strcoa -> CoA + 1-octadecanoyl-sn-glycerol 3-phosphate | cytosol | 2.3.1.15 | plsB [PA14_16860] or PA14_07580 | -
1-octadecanoyl-sn-glycerol 3-phosphate O-acyltransferase (n-C18:0) | Octadecanoyl-ACP + 1-octadecanoyl-sn-glycerol 3-phosphate -> ACP + 1,2-dioctadecanoyl-sn-glycerol 3-phosphate | cytosol | 2.3.1.51 | PA14_00060 or PA14_56570 or PA14_31750 | -
CDP-diacylglycerol synthetase (n-C18:0) | CTP + 1,2-dioctadecanoyl-sn-glycerol 3-phosphate -> PPi + CDP-1,2-dioctadecanoylglycerol + H+ | cytosol | 2.7.7.41 | cdsA [PA14_17120] or cdsA [PA14_31760] | -

Genes: PA14_00060, PA14_56570, PA14_31750, cdsA, PA14_07580, plsX, glpK, PA14_45190, plsB